Oxidative Phosphorylation in Eubacterium yurii subsp margaretiae ATCC 43715
Subsystem of EMBL GEMs Eubacterium yurii subsp margaretiae ATCC 43715, a genome-scale metabolic model of Eubacterium yurii subsp margaretiae ATCC 43715. It holds 4 reactions and 3 genes.
The model file names no subsystems; reactions are grouped by the subsystem or pathway that their identifiers have in BiGG, VMH, KEGG or MetaCyc, so a group may be only a fragment of its pathway.

1. Calcium transport via ABC system, EC 3.6.3.8
   ATP [cytosol] + H2O [cytosol] + Calcium [extracellular space] → ADP [cytosol] + Calcium [cytosol] + H+ [cytosol] + Phosphate [cytosol]
   Genes: WP_005364400.1

2. NADPH Quinone Reductase (Ubiquinone-8)
   H+ + NADPH + Ubiquinone-8 → NADP+ + Ubiquinol-8  (cytosol)
   Genes: WP_040445036.1

3. QRr
   H+ + NADPH + Ubiquinone → NADP+ + Ubiquinol  (cytosol)
   Genes: WP_040445036.1

4. Thioredoxin reductase (NADPH), EC 1.8.1.9
   H+ + NADPH + Oxidized thioredoxin → NADP+ + Reduced thioredoxin  (cytosol)
   Genes: WP_005366669.1